De Novo Triacylglycerol Biosynthesis TG(14:0/18:2(9Z,12Z)/20:3(5Z,8Z,11Z)) (SMP0088126, PW089145)

Organism: Rattus norvegicus
Category: Metabolic

Summary
A triglyceride (TG, triacylglycerol, TAG, or triacylglyceride) is an ester derived from glycerol and three fatty acids. Triglycerides are the main constituents of body fat in humans and other animals, as well as vegetable fat. They are also present in the blood to enable the bidirectional transference of adipose fat and blood glucose from the liver, and are a major component of human skin oils (Wikipedia). De novo biosynthesis of triglycerides is also known as the phosphatidic acid pathway, and it is mainly associated with the liver and adipose tissue. All membrane-localized enzymes are coloured dark green in the image. First, dihydroxyacetone phosphate (or glycerone phosphate) from glycolysis is used by the cytosolic enzyme glycerol-3-phosphate dehydrogenase [NAD(+)] to synthesize sn-glycerol 3-phosphate. Second, the mitochondrial outer membrane enzyme glycerol-3-phosphate acyltransferase esterifies an acyl-group to the sn-1 position of sn-glycerol 3-phosphate to form 1-acyl-sn-glycerol 3-phosphate (lysophosphatidic acid or LPA). The next three steps are localized to the endoplasmic reticulum membrane. The enzyme 1-acyl-sn-glycerol-3-phosphate acyltransferase converts LPA into phosphatidic acid (1,2-diacyl-sn-glycerol 3-phosphate) by esterifying an acyl-group to the sn-2 position of the glycerol backbone. Next, magnesium-dependent phosphatidate phosphatase catalyzes the conversion of phosphatidic acid into diacylglycerol. Last, the enzyme diacylglycerol O-acyltransferase synthesizes triacylglycerol from diacylglycerol and a fatty acyl-CoA.

Steps
1. NADH + Dihydroxyacetone phosphate + Hydrogen Ion => NAD + Glycerol 3-phosphate; enzyme: Glycerol-3-phosphate dehydrogenase [NAD(+)], cytoplasmic (Gpd1l)
2. Tetradecanoyl-CoA + Glycerol 3-phosphate => Coenzyme A + LPA(14:0/0:0); enzyme: Glycerol-3-phosphate acyltransferase 2, mitochondrial (Gpat2)
3. Transport: LPA(14:0/0:0) [Mitochondrial Outer Membrane] => LPA(14:0/0:0) [Endoplasmic Reticulum Membrane]
4. Linoleoyl-CoA + LPA(14:0/0:0) => Coenzyme A + PA(14:0/18:2(9Z,12Z)); enzyme: 1-acylglycerol-3-phosphate O-acyltransferase 1
5. Water + PA(14:0/18:2(9Z,12Z)) => DG(14:0/18:2(9Z,12Z)/0:0) + Phosphate; enzyme: Lipin 2
6. DG(14:0/18:2(9Z,12Z)/0:0) + Meadoyl-CoA => Coenzyme A + TG(14:0/18:2(9Z,12Z)/20:3(5Z,8Z,11Z)); enzyme: Diacylglycerol O-acyltransferase (Dgat1)

Linked pathways
Glycolysis via Dihydroxyacetone phosphate

Proteins
Glycerol-3-phosphate dehydrogenase [NAD(+)] (Gpd1l, D3ZAP9); Glycerol-3-phosphate acyltransferase 2, mitochondrial (Gpat2, D3ZI76); 1-acylglycerol-3-phosphate O-acyltransferase 1; Lipin 2; Diacylglycerol O-acyltransferase 1 (Dgat1, Q9ERM3)

Metabolites
Coenzyme A; DG(14:0/18:2(9Z,12Z)/0:0); Dihydroxyacetone phosphate; Glycerol 3-phosphate; Hydrogen Ion; LPA(14:0/0:0); Linoleoyl-CoA; Meadoyl-CoA; NAD; NADH; PA(14:0/18:2(9Z,12Z)); Phosphate; TG(14:0/18:2(9Z,12Z)/20:3(5Z,8Z,11Z)); Tetradecanoyl-CoA; Water